Pathway: O-Antigen nucleotide sugar biosynthesis - Ralstonia pickettii 12J
KEGG pathway rpi00541
Organism: Ralstonia pickettii 12J (Prokaryotes > Bacteria > Betaproteobacteria > Ralstonia)
The steps and any description are KEGG's general ones. This genome's genes are matched to them by orthology.
Class: Metabolism > Glycan biosynthesis and metabolism

## CMP-KDO biosynthesis, ribulose-5P => CMP-KDO (module M00063, complete in this genome)
(1) D-Ribulose 5-phosphate <=> D-Arabinose 5-phosphate. D-Arabinose 5-phosphate <=> D-Ribulose 5-phosphate (R01530, EC 5.3.1.13). Catalysed by arabinose-5-phosphate isomerase: Rpic_0268.
(2) D-Arabinose 5-phosphate => 3-Deoxy-D-manno-octulosonate 8-phosphate. 3-Deoxy-D-manno-octulosonate 8-phosphate + Orthophosphate <=> Phosphoenolpyruvate + D-Arabinose 5-phosphate + H2O (R03254, EC 2.5.1.55). Catalysed by 2-dehydro-3-deoxyphosphooctonate aldolase (KDO 8-P synthase): Rpic_0970.
(3) 3-Deoxy-D-manno-octulosonate 8-phosphate => 3-Deoxy-D-manno-octulosonate. 3-Deoxy-D-manno-octulosonate 8-phosphate + H2O <=> 3-Deoxy-D-manno-octulosonate + Orthophosphate (R03350, EC 3.1.3.45). Catalysed by 3-deoxy-D-manno-octulosonate 8-phosphate phosphatase (KDO 8-P phosphatase): Rpic_0267.
(4) 3-Deoxy-D-manno-octulosonate => CMP-3-deoxy-D-manno-octulosonate. CTP + 3-Deoxy-D-manno-octulosonate <=> Diphosphate + CMP-3-deoxy-D-manno-octulosonate (R03351, EC 2.7.7.38). Catalysed by 3-deoxy-manno-octulosonate cytidylyltransferase (CMP-KDO synthetase): Rpic_2809.

## dTDP-L-Rha biosynthesis, Glc-1P => dTDP-L-Rha (module M00793, complete in this genome)
(1) D-Glucose 1-phosphate => dTDP-glucose. dTTP + D-Glucose 1-phosphate <=> Diphosphate + dTDP-glucose (R02328, EC 2.7.7.24). Catalysed by glucose-1-phosphate thymidylyltransferase: Rpic_0639.
(2) dTDP-glucose => dTDP-4-oxo-6-deoxy-D-glucose. dTDP-glucose <=> dTDP-4-oxo-6-deoxy-D-glucose + H2O (R06513, EC 4.2.1.46). Catalysed by dTDP-glucose 4,6-dehydratase: Rpic_0640.
(3) dTDP-4-oxo-6-deoxy-D-glucose <=> dTDP-4-dehydro-beta-L-rhamnose (R06514, EC 5.1.3.13). Catalysed by dTDP-4-dehydrorhamnose 3,5-epimerase: Rpic_0638, Rpic_4736.
(4) dTDP-4-dehydro-beta-L-rhamnose => dTDP-L-rhamnose. dTDP-L-rhamnose + NADP+ <=> dTDP-4-dehydro-beta-L-rhamnose + NADPH + H+ (R02777, EC 1.1.1.133). Catalysed by dTDP-4-dehydrorhamnose reductase: Rpic_0637.

## GDP-6-deoxy-Tal biosynthesis, GDP-Man => GDP-6-deoxy-Tal (module M01019, complete in this genome)
(1) GDP-mannose => GDP-4-dehydro-6-deoxy-D-mannose. GDP-mannose <=> GDP-4-dehydro-6-deoxy-D-mannose + H2O (R00888, EC 4.2.1.47). Catalysed by GDPmannose 4,6-dehydratase: Rpic_1158.
(2) GDP-4-dehydro-6-deoxy-D-mannose => GDP-6-deoxy-D-talose. GDP-6-deoxy-D-talose + NAD+ <=> GDP-4-dehydro-6-deoxy-D-mannose + NADH + H+ (R03396, EC 1.1.1.135). Catalysed by GDP-6-deoxy-D-talose 4-dehydrogenase: Rpic_1157. Alternatively: GDP-6-deoxy-D-talose + NADP+ <=> GDP-4-dehydro-6-deoxy-D-mannose + NADPH + H+ (R03398, EC 1.1.1.135). Catalysed by GDP-6-deoxy-D-talose 4-dehydrogenase: Rpic_1157.

## ADP-LDmanHep biosynthesis, sedoheptulose-7P => ADP-LDmanHep (module M00064, partly present)
(1) Sedoheptulose 7-phosphate => D-glycero-beta-D-manno-Heptose 7-phosphate. Reaction R05645. No gene is listed for this step.
(2) D-glycero-beta-D-manno-Heptose 7-phosphate => D-glycero-beta-D-manno-Heptose 1,7-bisphosphate. ATP + D-glycero-beta-D-manno-Heptose 7-phosphate <=> ADP + D-glycero-beta-D-manno-Heptose 1,7-bisphosphate (R05646, EC 2.7.1.167). Catalysed by D-glycero-beta-D-manno-heptose-7-phosphate kinase: Rpic_0784.
(3) D-glycero-beta-D-manno-Heptose 1,7-bisphosphate => D-glycero-beta-D-manno-Heptose 1-phosphate. D-glycero-beta-D-manno-Heptose 1,7-bisphosphate + H2O <=> D-glycero-beta-D-manno-Heptose 1-phosphate + Orthophosphate (R05647, EC 3.1.3.82). Catalysed by D-glycero-D-manno-heptose 1,7-bisphosphate phosphatase: Rpic_0399, Rpic_4882.
(4) D-glycero-beta-D-manno-Heptose 1-phosphate => ADP-D-glycero-beta-D-manno-heptose. ATP + D-glycero-beta-D-manno-Heptose 1-phosphate <=> Diphosphate + ADP-D-glycero-beta-D-manno-heptose (R05644, EC 2.7.7.70). Catalysed by D-glycero-beta-D-manno-heptose 1-phosphate adenylyltransferase: Rpic_0164.
(5) ADP-D-glycero-beta-D-manno-heptose <=> ADP-L-glycero-beta-D-manno-heptose (R05176, EC 5.1.3.20). Catalysed by ADP-L-glycero-D-manno-heptose 6-epimerase: Rpic_0785.

## CDP-Abe biosynthesis, Glc-1P => CDP-Abe (module M01030, partly present)
(1) D-Glucose 1-phosphate <=> CDP-glucose. CTP + D-Glucose 1-phosphate <=> Diphosphate + CDP-glucose (R00956, EC 2.7.7.33). Catalysed by glucose-1-phosphate cytidylyltransferase: Rpic_4734.
(2) CDP-glucose => CDP-4-dehydro-6-deoxy-D-glucose. CDP-glucose <=> CDP-4-dehydro-6-deoxy-D-glucose + H2O (R02426, EC 4.2.1.45). Catalysed by CDP-glucose 4,6-dehydratase: Rpic_4735.
(3) CDP-4-dehydro-6-deoxy-D-glucose => CDP-4-dehydro-3,6-dideoxy-D-glucose. CDP-4-dehydro-3,6-dideoxy-D-glucose + NAD+ + H2O <=> CDP-4-dehydro-6-deoxy-D-glucose + NADH + H+ (R03391, EC 1.17.1.1). Catalysed by CDP-4-dehydro-6-deoxyglucose reductase, E3: Rpic_2702. Alternatively: CDP-4-dehydro-3,6-dideoxy-D-glucose + NADP+ + H2O <=> CDP-4-dehydro-6-deoxy-D-glucose + NADPH + H+ (R03392, EC 1.17.1.1). Catalysed by CDP-4-dehydro-6-deoxyglucose reductase, E3: Rpic_2702.
(4) CDP-4-dehydro-3,6-dideoxy-D-glucose => CDP-abequose. Reaction R08711. No gene is listed for this step.

## Und-P-alpha-L-Ara4N biosynthesis, UDP-Glc => UDP-L-Ara4FN => Und-P-alpha-L-Ara4N (module M00761, partly present)
(1) UDP-glucose => UDP-glucuronate. UDP-glucose + H2O + 2 NAD+ <=> UDP-glucuronate + 2 NADH + 2 H+ (R00286, EC 1.1.1.22). Catalysed by UDPglucose 6-dehydrogenase: Rpic_0783.
(2) UDP-glucuronate => UDP-L-Ara4O. Reaction R07658. No gene is listed for this step.
(3) UDP-L-Ara4O => UDP-L-Ara4N. Reaction R07659. No gene is listed for this step.
(4) UDP-L-Ara4N => UDP-L-Ara4FN. Reaction R07660. No gene is listed for this step.
(5) UDP-L-Ara4FN => Undecaprenyl phosphate alpha-L-Ara4FN. UDP-L-Ara4FN + di-trans,poly-cis-Undecaprenyl phosphate <=> Undecaprenyl phosphate alpha-L-Ara4FN + UDP (R07661, EC 2.4.2.53). Catalysed by undecaprenyl-phosphate 4-deoxy-4-formamido-L-arabinose transferase: Rpic_1196.
(6) Undecaprenyl phosphate alpha-L-Ara4FN => Undecaprenyl phosphate alpha-L-Ara4N. Undecaprenyl phosphate alpha-L-Ara4FN + H2O <=> Undecaprenyl phosphate alpha-L-Ara4N + Formate (R07662, EC 3.5.1.-). Catalysed by undecaprenyl phosphate-alpha-L-ara4FN deformylase: Rpic_1193.

## Further reactions
  D-glycero-alpha-D-manno-Heptose 1,7-bisphosphate => D-glycero-alpha-D-manno-Heptose 1-phosphate. D-glycero-alpha-D-manno-Heptose 1,7-bisphosphate + H2O <=> D-glycero-alpha-D-manno-Heptose 1-phosphate + Orthophosphate (R09771, EC 3.1.3.83). Catalysed by D-glycero-D-manno-heptose 1,7-bisphosphate phosphatase: Rpic_0399, Rpic_4882.
  UDP-N-acetyl-alpha-D-glucosamine <=> UDP-N-acetyl-D-mannosamine (R00420, EC 5.1.3.14). Catalysed by UDP-N-acetylglucosamine 2-epimerase (non-hydrolysing): Rpic_4693.
  D-Mannose 1-phosphate <=> GDP-mannose. GTP + D-Mannose 1-phosphate <=> Diphosphate + GDP-mannose (R00885, EC 2.7.7.13). Catalysed by mannose-1-phosphate guanylyltransferase / mannose-6-phosphate isomerase: Rpic_1164.
  D-Glucose 1-phosphate <=> UDP-glucose. UTP + D-Glucose 1-phosphate <=> Diphosphate + UDP-glucose (R00289, EC 2.7.7.9). Catalysed by UTP--glucose-1-phosphate uridylyltransferase: Rpic_2442, Rpic_3786.
  N-Acetyl-alpha-D-glucosamine 1-phosphate => UDP-N-acetyl-alpha-D-glucosamine. UTP + N-Acetyl-alpha-D-glucosamine 1-phosphate <=> Diphosphate + UDP-N-acetyl-alpha-D-glucosamine (R00416, EC 2.7.7.23). Catalysed by bifunctional UDP-N-acetylglucosamine pyrophosphorylase / glucosamine-1-phosphate N-acetyltransferase: Rpic_0061.

## Modules complete in this genome
  CMP-KDO biosynthesis, ribulose-5P => CMP-KDO (M00063)
  dTDP-L-Rha biosynthesis, Glc-1P => dTDP-L-Rha (M00793)
  GDP-6-deoxy-Tal biosynthesis, GDP-Man => GDP-6-deoxy-Tal (M01019)
